One subsystem of Core_model_1_0_0_alpha (Subasree514/Flux_Simulations), a genome-scale metabolic model of an organism or community that the file does not name: 4 reactions.

- RIBULOSE-5P <=> XYLULOSE-5-PHOSPHATE in the cytoplasm. RIBULP3EPIM-RXN:ribulose phosphate 3-epimerase (EC 5.1.3.1), no gene assigned.
- RIBULOSE-5P <=> XYLULOSE-5-PHOSPHATE in the plastid. RIBULP3EPIM-RXN:ribulose phosphate 3-epimerase (EC 5.1.3.1), no gene assigned.
- Glyceraldehyde3-phosphate + D-SEDOHEPTULOSE-7-P <=> XYLULOSE-5-PHOSPHATE + RIBOSE_5P in the plastid. 1TRANSKETO-RXN:Transketolase (EC 2.2.1.1), no gene assigned.
- XYLULOSE-5-PHOSPHATE + ERYTHROSE-4P <=> FRUCTOSE-6P + Glyceraldehyde3-phosphate in the plastid. 2TRANSKETO-RXN:Transketolase (EC 2.2.1.1), no gene assigned.

Subsystem: pentosephosphatepathway(non-oxidativebranch), Rubiscoshunt, pentosephosphatepathway(partial), formaldehydeassimilationIII(dihydroxyacetonecycle), Calvin-Benson-Basshamcycle